# Biosynthesis of amino acids - Actinoplanes sichuanensis
KEGG pathway asic01230
Organism: Actinoplanes sichuanensis (Prokaryotes > Bacteria > Actinomycetota > Actinoplanes)
Projected from a reference pathway through KEGG orthologs, so not all of it need apply to this organism.
Class: Pathway map

This map presents a modular architecture of the biosynthesis pathways of twenty amino acids, which may be viewed as consisting of the core part and its extensions. The core part is the KEGG module for conversion of three-carbon compounds from glyceraldehyde-3P to pyruvate, together with the pathways around serine and glycine. This KEGG module is the most conserved one in the KEGG MODULE database and is found in almost all the completely sequenced genomes. The extensions are the pathways containing the reaction modules RM001, RM033, RM032, and RM002 for biosynthesis of branched-chain amino acids (left) and basic amino acids (bottom), and the pathways for biosynthesis of histidine and aromatic amino acids (top right). It is interesting to note that the so-called essential amino acids that cannot be synthesized in human and other organisms generally appear in these extensions. Furthermore, the bottom extension of basic amino acids appears to be most divergent containing multiple pathways for lysine biosynthesis and multiple gene sets for arginine biosynthesis.

[Valine/isoleucine biosynthesis, pyruvate => valine / 2-oxobutanoate => isoleucine (module M00019, complete in this genome)]
1) Pyruvate => (S)-2-Acetolactate. (S)-2-Acetolactate + CO2 <=> 2 Pyruvate (R00226, EC 2.2.1.6). Catalysed by acetolactate synthase I/II/III large subunit: ilvB (Q0Z83_040560), Q0Z83_098760; acetolactate synthase I/III small subunit: ilvN (Q0Z83_098770).
2) (S)-2-Acetolactate <=> 3-Hydroxy-3-methyl-2-oxobutanoic acid (R05071, EC 1.1.1.86). Catalysed by ketol-acid reductoisomerase: ilvC (Q0Z83_098780).
3) 3-Hydroxy-3-methyl-2-oxobutanoic acid => (R)-2,3-Dihydroxy-3-methylbutanoate. (R)-2,3-Dihydroxy-3-methylbutanoate + NADP+ <=> 3-Hydroxy-3-methyl-2-oxobutanoic acid + NADPH + H+ (R04440, EC 1.1.1.86). Catalysed by ketol-acid reductoisomerase: ilvC.
* Alternative to steps 2-3: (S)-2-Acetolactate => (R)-2,3-Dihydroxy-3-methylbutanoate. (R)-2,3-Dihydroxy-3-methylbutanoate + NADP+ <=> (S)-2-Acetolactate + NADPH + H+ (R04439, EC 1.1.1.86). Catalysed by ketol-acid reductoisomerase: ilvC.
4) (R)-2,3-Dihydroxy-3-methylbutanoate => 3-Methyl-2-oxobutanoic acid. (R)-2,3-Dihydroxy-3-methylbutanoate <=> 3-Methyl-2-oxobutanoic acid + H2O (R04441, EC 4.2.1.9). Catalysed by dihydroxy-acid dehydratase: ilvD (Q0Z83_098740).
5) 3-Methyl-2-oxobutanoic acid <=> L-Valine. L-Valine + 2-Oxoglutarate <=> 3-Methyl-2-oxobutanoic acid + L-Glutamate (R01214, EC 2.6.1.42). Catalysed by branched-chain amino acid aminotransferase: Q0Z83_067140, Q0Z83_098930.
6) New starting compound: 2-Oxobutanoate => (S)-2-Aceto-2-hydroxybutanoate. Pyruvate + 2-Oxobutanoate <=> (S)-2-Aceto-2-hydroxybutanoate + CO2 (R08648, EC 2.2.1.6). Catalysed by acetolactate synthase I/II/III large subunit: ilvB, Q0Z83_098760; acetolactate synthase I/III small subunit: ilvN.
7) (S)-2-Aceto-2-hydroxybutanoate <=> (R)-3-Hydroxy-3-methyl-2-oxopentanoate (R05069, EC 1.1.1.86). Catalysed by ketol-acid reductoisomerase: ilvC.
8) (R)-3-Hydroxy-3-methyl-2-oxopentanoate => (R)-2,3-Dihydroxy-3-methylpentanoate. (R)-2,3-Dihydroxy-3-methylpentanoate + NADP+ <=> (R)-3-Hydroxy-3-methyl-2-oxopentanoate + NADPH + H+ (R05068, EC 1.1.1.86). Catalysed by ketol-acid reductoisomerase: ilvC.
9) (R)-2,3-Dihydroxy-3-methylpentanoate => (S)-3-Methyl-2-oxopentanoic acid. (R)-2,3-Dihydroxy-3-methylpentanoate <=> (S)-3-Methyl-2-oxopentanoic acid + H2O (R05070, EC 4.2.1.9). Catalysed by dihydroxy-acid dehydratase: ilvD.
10) (S)-3-Methyl-2-oxopentanoic acid <=> L-Isoleucine. L-Isoleucine + 2-Oxoglutarate <=> (S)-3-Methyl-2-oxopentanoic acid + L-Glutamate (R02199, EC 2.6.1.42). Catalysed by branched-chain amino acid aminotransferase: Q0Z83_067140, Q0Z83_098930.

[Lysine biosynthesis, succinyl-DAP pathway, aspartate => lysine (module M00016, complete in this genome)]
1) L-Aspartate => 4-Phospho-L-aspartate. ATP + L-Aspartate <=> ADP + 4-Phospho-L-aspartate (R00480, EC 2.7.2.4). Catalysed by aspartate kinase: Q0Z83_091250.
2) 4-Phospho-L-aspartate => L-Aspartate 4-semialdehyde. L-Aspartate 4-semialdehyde + Orthophosphate + NADP+ <=> 4-Phospho-L-aspartate + NADPH + H+ (R02291, EC 1.2.1.11). Catalysed by aspartate-semialdehyde dehydrogenase: Q0Z83_074250, Q0Z83_091260.
3) L-Aspartate 4-semialdehyde => (2S,4S)-4-Hydroxy-2,3,4,5-tetrahydrodipicolinate. L-Aspartate 4-semialdehyde + Pyruvate <=> (2S,4S)-4-Hydroxy-2,3,4,5-tetrahydrodipicolinate + H2O (R10147, EC 4.3.3.7). Catalysed by 4-hydroxy-tetrahydrodipicolinate synthase: dapA_1 (Q0Z83_014220), Q0Z83_030890, dapA_2 (Q0Z83_100570).
4) (2S,4S)-4-Hydroxy-2,3,4,5-tetrahydrodipicolinate => 2,3,4,5-Tetrahydrodipicolinate. 2,3,4,5-Tetrahydrodipicolinate + NAD+ + H2O <=> (2S,4S)-4-Hydroxy-2,3,4,5-tetrahydrodipicolinate + NADH + H+ (R04198, EC 1.17.1.8). Catalysed by 4-hydroxy-tetrahydrodipicolinate reductase: dapB_1 (Q0Z83_043250), dapB_2 (Q0Z83_100530). Alternatively: 2,3,4,5-Tetrahydrodipicolinate + NADP+ + H2O <=> (2S,4S)-4-Hydroxy-2,3,4,5-tetrahydrodipicolinate + NADPH + H+ (R04199, EC 1.17.1.8). Catalysed by 4-hydroxy-tetrahydrodipicolinate reductase: dapB_1, dapB_2.
5) 2,3,4,5-Tetrahydrodipicolinate => N-Succinyl-2-L-amino-6-oxoheptanedioate. Succinyl-CoA + 2,3,4,5-Tetrahydrodipicolinate + H2O <=> CoA + N-Succinyl-2-L-amino-6-oxoheptanedioate (R04365, EC 2.3.1.117). Catalysed by 2,3,4,5-tetrahydropyridine-2,6-dicarboxylate N-succinyltransferase: dapD (Q0Z83_096340).
6) N-Succinyl-2-L-amino-6-oxoheptanedioate => N-Succinyl-LL-2,6-diaminoheptanedioate. N-Succinyl-LL-2,6-diaminoheptanedioate + 2-Oxoglutarate <=> N-Succinyl-2-L-amino-6-oxoheptanedioate + L-Glutamate (R04475, EC 2.6.1.17). Catalysed by acetylornithine/N-succinyldiaminopimelate aminotransferase: Q0Z83_108410; N-succinyldiaminopimelate aminotransferase: Q0Z83_081430.
7) N-Succinyl-LL-2,6-diaminoheptanedioate => LL-2,6-Diaminoheptanedioate. N-Succinyl-LL-2,6-diaminoheptanedioate + H2O <=> Succinate + LL-2,6-Diaminoheptanedioate (R02734, EC 3.5.1.18). Catalysed by succinyl-diaminopimelate desuccinylase: Q0Z83_062470, dapE_1 (Q0Z83_096350), dapE_2 (Q0Z83_108460).
8) LL-2,6-Diaminoheptanedioate <=> meso-2,6-Diaminoheptanedioate (R02735, EC 5.1.1.7). Catalysed by diaminopimelate epimerase: dapF (Q0Z83_101040).
9) meso-2,6-Diaminoheptanedioate => L-Lysine. meso-2,6-Diaminoheptanedioate <=> L-Lysine + CO2 (R00451, EC 4.1.1.20). Catalysed by diaminopimelate decarboxylase: Q0Z83_048290, Q0Z83_066790, lysA (Q0Z83_097660).

[Methionine biosynthesis, aspartate => homoserine => methionine (module M00017, complete in this genome)]
1) L-Aspartate => 4-Phospho-L-aspartate. Reaction R00480 (Q0Z83_091250), as in step 1 of module M00016.
2) 4-Phospho-L-aspartate => L-Aspartate 4-semialdehyde. Reaction R02291 (Q0Z83_074250, Q0Z83_091260), as in step 2 of module M00016.
3) L-Aspartate 4-semialdehyde => L-Homoserine. L-Homoserine + NAD+ <=> L-Aspartate 4-semialdehyde + NADH + H+ (R01773, EC 1.1.1.3). Catalysed by homoserine dehydrogenase: Q0Z83_097670. Alternatively: L-Homoserine + NADP+ <=> L-Aspartate 4-semialdehyde + NADPH + H+ (R01775, EC 1.1.1.3). Catalysed by homoserine dehydrogenase: Q0Z83_097670.
4) L-Homoserine => O-Succinyl-L-homoserine. Succinyl-CoA + L-Homoserine <=> CoA + O-Succinyl-L-homoserine (R01777, EC 2.3.1.46). Catalysed by homoserine O-acetyltransferase/O-succinyltransferase: Q0Z83_016770.
5) O-Succinyl-L-homoserine => L-Cystathionine. O-Succinyl-L-homoserine + L-Cysteine <=> L-Cystathionine + Succinate (R03260, EC 2.5.1.48). Catalysed by cystathionine gamma-synthase: Q0Z83_080030.
6) From the product of step 3: L-Homoserine => O-Phospho-L-homoserine. ATP + L-Homoserine <=> ADP + O-Phospho-L-homoserine (R01771, EC 2.7.1.39). Catalysed by homoserine kinase: thrB (Q0Z83_097740).
7) O-Phospho-L-homoserine => L-Cystathionine. Reaction R13363. No gene is listed for this step.
8) L-Cystathionine => L-Homocysteine. L-Cystathionine + H2O <=> L-Homocysteine + Ammonia + Pyruvate (R01286, EC 4.4.1.13). Catalysed by cysteine-S-conjugate beta-lyase: Q0Z83_036260, Q0Z83_053870.
9) L-Homocysteine => L-Methionine. 5-Methyltetrahydrofolate + L-Homocysteine <=> Tetrahydrofolate + L-Methionine (R00946, EC 2.1.1.13). Catalysed by 5-methyltetrahydrofolate--homocysteine methyltransferase: metH (Q0Z83_070010). Alternatively: 5-Methyltetrahydropteroyltri-L-glutamate + L-Homocysteine <=> Tetrahydropteroyltri-L-glutamate + L-Methionine (R04405, EC 2.1.1.14). Catalysed by 5-methyltetrahydropteroyltriglutamate--homocysteine methyltransferase: metE (Q0Z83_043350).

[Histidine biosynthesis, PRPP => histidine (module M00026, complete in this genome)]
1) 5-Phospho-alpha-D-ribose 1-diphosphate => 1-(5-Phospho-D-ribosyl)-ATP. 1-(5-Phospho-D-ribosyl)-ATP + Diphosphate <=> ATP + 5-Phospho-alpha-D-ribose 1-diphosphate (R01071, EC 2.4.2.17). Catalysed by ATP phosphoribosyltransferase: hisG (Q0Z83_108080).
2) 1-(5-Phospho-D-ribosyl)-ATP => Phosphoribosyl-AMP. 1-(5-Phospho-D-ribosyl)-ATP + H2O <=> Phosphoribosyl-AMP + Diphosphate (R04035, EC 3.6.1.31). Catalysed by phosphoribosyl-ATP pyrophosphohydrolase: Q0Z83_108070.
3) Phosphoribosyl-AMP => 5-(5-Phospho-D-ribosylaminoformimino)-1-(5-phosphoribosyl)-imidazole-4-carboxamide. Phosphoribosyl-AMP + H2O <=> 5-(5-Phospho-D-ribosylaminoformimino)-1-(5-phosphoribosyl)-imidazole-4-carboxamide (R04037, EC 3.5.4.19). Catalysed by phosphoribosyl-AMP cyclohydrolase: hisI (Q0Z83_071630).
4) 5-(5-Phospho-D-ribosylaminoformimino)-1-(5-phosphoribosyl)-imidazole-4-carboxamide <=> N-(5'-Phospho-D-1'-ribulosylformimino)-5-amino-1-(5''-phospho-D-ribosyl)-4-imidazolecarboxamide (R04640, EC 5.3.1.16). Catalysed by phosphoribosyl isomerase A: priA (Q0Z83_071800).
5) N-(5'-Phospho-D-1'-ribulosylformimino)-5-amino-1-(5''-phospho-D-ribosyl)-4-imidazolecarboxamide => D-erythro-1-(Imidazol-4-yl)glycerol 3-phosphate. N-(5'-Phospho-D-1'-ribulosylformimino)-5-amino-1-(5''-phospho-D-ribosyl)-4-imidazolecarboxamide + L-Glutamine <=> D-erythro-1-(Imidazol-4-yl)glycerol 3-phosphate + 1-(5'-Phosphoribosyl)-5-amino-4-imidazolecarboxamide + L-Glutamate (R04558, EC 4.3.2.10). Catalysed by imidazole glycerol-phosphate synthase subunit HisF: hisF (Q0Z83_071770); imidazole glycerol-phosphate synthase subunit HisH: hisH (Q0Z83_071820).
6) D-erythro-1-(Imidazol-4-yl)glycerol 3-phosphate => 3-(Imidazol-4-yl)-2-oxopropyl phosphate. D-erythro-1-(Imidazol-4-yl)glycerol 3-phosphate <=> 3-(Imidazol-4-yl)-2-oxopropyl phosphate + H2O (R03457, EC 4.2.1.19). Catalysed by imidazoleglycerol-phosphate dehydratase: hisB (Q0Z83_071840).
7) 3-(Imidazol-4-yl)-2-oxopropyl phosphate => L-Histidinol phosphate. L-Histidinol phosphate + 2-Oxoglutarate <=> 3-(Imidazol-4-yl)-2-oxopropyl phosphate + L-Glutamate (R03243, EC 2.6.1.9). Catalysed by histidinol-phosphate aminotransferase: Q0Z83_071850, cobC (Q0Z83_077020), hisC (Q0Z83_092210).
8) L-Histidinol phosphate => L-Histidinol. L-Histidinol phosphate + H2O <=> L-Histidinol + Orthophosphate (R03013, EC 3.1.3.15). Catalysed by histidinol-phosphatase: hisN_1 (Q0Z83_005850), hisN_2 (Q0Z83_096880).
9) L-Histidinol => L-Histidinal. L-Histidinol + NAD+ <=> L-Histidinal + NADH + H+ (R03012, EC 1.1.1.23). Catalysed by histidinol dehydrogenase: hisD (Q0Z83_071860).
10) L-Histidinal => L-Histidine. L-Histidinal + H2O + NAD+ <=> L-Histidine + NADH + H+ (R01163, EC 1.1.1.23). Catalysed by histidinol dehydrogenase: hisD.

[Ornithine biosynthesis, glutamate => ornithine (module M00028, complete in this genome)]
1) L-Glutamate => N-Acetyl-L-glutamate. Acetyl-CoA + L-Glutamate <=> CoA + N-Acetyl-L-glutamate (R00259, EC 2.3.1.1). Catalysed by amino-acid N-acetyltransferase: Q0Z83_080330; glutamate N-acetyltransferase / amino-acid N-acetyltransferase: argJ (Q0Z83_108390); N-acetylglutamate synthase: Q0Z83_096200.
2) N-Acetyl-L-glutamate => N-Acetyl-L-glutamate 5-phosphate. ATP + N-Acetyl-L-glutamate <=> ADP + N-Acetyl-L-glutamate 5-phosphate (R02649, EC 2.7.2.8). Catalysed by acetylglutamate kinase: argB (Q0Z83_108400).
3) N-Acetyl-L-glutamate 5-phosphate => N-Acetyl-L-glutamate 5-semialdehyde. N-Acetyl-L-glutamate 5-semialdehyde + Orthophosphate + NADP+ <=> N-Acetyl-L-glutamate 5-phosphate + NADPH + H+ (R03443, EC 1.2.1.38). Catalysed by N-acetyl-gamma-glutamyl-phosphate reductase: argC (Q0Z83_108380).
4) N-Acetyl-L-glutamate 5-semialdehyde => N-Acetylornithine. N-Acetylornithine + 2-Oxoglutarate <=> N-Acetyl-L-glutamate 5-semialdehyde + L-Glutamate (R02283, EC 2.6.1.11). Catalysed by acetylornithine/N-succinyldiaminopimelate aminotransferase: Q0Z83_108410.
5) N-Acetylornithine => L-Ornithine. N-Acetylornithine + H2O <=> Acetate + L-Ornithine (R00669, EC 3.5.1.16). Catalysed by acetylornithine deacetylase: Q0Z83_036540. Alternatively: N-Acetylornithine + L-Glutamate <=> L-Ornithine + N-Acetyl-L-glutamate (R02282, EC 2.3.1.35). Catalysed by glutamate N-acetyltransferase / amino-acid N-acetyltransferase: argJ.

[Glycolysis, core module involving three-carbon compounds (module M00002, complete in this genome)]
1) Glycerone phosphate <=> D-Glyceraldehyde 3-phosphate. D-Glyceraldehyde 3-phosphate <=> Glycerone phosphate (R01015, EC 5.3.1.1). Catalysed by triosephosphate isomerase (TIM): tpiA (Q0Z83_070940).
2) D-Glyceraldehyde 3-phosphate <=> 3-Phospho-D-glyceroyl phosphate. D-Glyceraldehyde 3-phosphate + Orthophosphate + NAD+ <=> 3-Phospho-D-glyceroyl phosphate + NADH + H+ (R01061, EC 1.2.1.12). Catalysed by glyceraldehyde 3-phosphate dehydrogenase (phosphorylating): gap_1 (Q0Z83_004230), gap_2 (Q0Z83_041940), gap_3 (Q0Z83_042090), gap_4 (Q0Z83_070960), gap_5 (Q0Z83_074300).
3) 3-Phospho-D-glyceroyl phosphate <=> 3-Phospho-D-glycerate. ATP + 3-Phospho-D-glycerate <=> ADP + 3-Phospho-D-glyceroyl phosphate (R01512, EC 2.7.2.3). Catalysed by phosphoglycerate kinase: Q0Z83_070950.
4) 3-Phospho-D-glycerate <=> 2-Phospho-D-glycerate. 2-Phospho-D-glycerate <=> 3-Phospho-D-glycerate (R01518, EC 5.4.2.11). Catalysed by 2,3-bisphosphoglycerate-dependent phosphoglycerate mutase: Q0Z83_093870, Q0Z83_107900.
5) 2-Phospho-D-glycerate <=> Phosphoenolpyruvate. 2-Phospho-D-glycerate <=> Phosphoenolpyruvate + H2O (R00658, EC 4.2.1.11). Catalysed by enolase 1/2/3: eno_1 (Q0Z83_035000), eno_2 (Q0Z83_080360).
6) Phosphoenolpyruvate => Pyruvate. ATP + Pyruvate <=> ADP + Phosphoenolpyruvate (R00200, EC 2.7.1.40). Catalysed by pyruvate kinase: pyk (Q0Z83_071510).

[Pentose phosphate pathway, non-oxidative phase, fructose-6P => ribose-5P (module M00007, complete in this genome)]
1) D-Fructose 6-phosphate + D-Glyceraldehyde 3-phosphate <=> D-Erythrose 4-phosphate + D-Xylulose 5-phosphate (R01067, EC 2.2.1.1). Catalysed by transketolase: tkt (Q0Z83_070830), Q0Z83_089370, Q0Z83_089380.
2) D-Erythrose 4-phosphate + D-Fructose 6-phosphate <=> Sedoheptulose 7-phosphate + D-Glyceraldehyde 3-phosphate. Sedoheptulose 7-phosphate + D-Glyceraldehyde 3-phosphate <=> D-Erythrose 4-phosphate + D-Fructose 6-phosphate (R08575, EC 2.2.1.2). Catalysed by transaldolase: tal (Q0Z83_070840).
3) Sedoheptulose 7-phosphate + D-Glyceraldehyde 3-phosphate <=> D-Ribose 5-phosphate + D-Xylulose 5-phosphate (R01641, EC 2.2.1.1). Catalysed by transketolase: tkt, Q0Z83_089370, Q0Z83_089380.
4) D-Xylulose 5-phosphate <=> D-Ribulose 5-phosphate. D-Ribulose 5-phosphate <=> D-Xylulose 5-phosphate (R01529, EC 5.1.3.1). Catalysed by ribulose-phosphate 3-epimerase: rpe (Q0Z83_107950).
5) D-Ribulose 5-phosphate <=> D-Ribose 5-phosphate. D-Ribose 5-phosphate <=> D-Ribulose 5-phosphate (R01056, EC 5.3.1.6). Catalysed by ribose 5-phosphate isomerase B: Q0Z83_034240, Q0Z83_076810.

[Phenylalanine biosynthesis, chorismate => phenylpyruvate => phenylalanine (module M00024, complete in this genome)]
1) Chorismate <=> Prephenate (R01715, EC 5.4.99.5). Catalysed by chorismate mutase: Q0Z83_080890.
2) Prephenate => Phenylpyruvate. Prephenate <=> Phenylpyruvate + H2O + CO2 (R01373, EC 4.2.1.51). Catalysed by prephenate dehydratase: pheA (Q0Z83_088970).
3) Phenylpyruvate => L-Phenylalanine. L-Phenylalanine + 2-Oxoglutarate <=> Phenylpyruvate + L-Glutamate (R00694, EC 2.6.1.57, 2.6.1.9). Catalysed by histidinol-phosphate aminotransferase: Q0Z83_071850, cobC, hisC; aromatic-amino-acid transaminase: tatA (Q0Z83_052670).

[Tyrosine biosynthesis, chorismate => HPP => tyrosine (module M00025, complete in this genome)]
1) Chorismate => Prephenate. Reaction R01715 (Q0Z83_080890), as in step 1 of module M00024.
2) Prephenate => 3-(4-Hydroxyphenyl)pyruvate. Prephenate + NAD+ <=> 3-(4-Hydroxyphenyl)pyruvate + CO2 + NADH + H+ (R01728, EC 1.3.1.12). Catalysed by prephenate dehydrogenase: Q0Z83_091010.
3) 3-(4-Hydroxyphenyl)pyruvate => L-Tyrosine. L-Tyrosine + 2-Oxoglutarate <=> 3-(4-Hydroxyphenyl)pyruvate + L-Glutamate (R00734, EC 2.6.1.57, 2.6.1.9). Catalysed by histidinol-phosphate aminotransferase: Q0Z83_071850, cobC, hisC; aromatic-amino-acid transaminase: tatA.

[Citrate cycle, first carbon oxidation, oxaloacetate => 2-oxoglutarate (module M00010, complete in this genome)]
1) Oxaloacetate + Acetyl-CoA => Citrate. Citrate + CoA <=> Acetyl-CoA + H2O + Oxaloacetate (R00351, EC 2.3.3.1). Catalysed by citrate synthase: Q0Z83_004920, Q0Z83_016280, Q0Z83_040590, Q0Z83_057690, Q0Z83_057700, Q0Z83_084270.
2) Citrate => Isocitrate. Citrate <=> cis-Aconitate + H2O (R01325, EC 4.2.1.3). Catalysed by aconitate hydratase: acnA (Q0Z83_070470). Then: Isocitrate <=> cis-Aconitate + H2O (R01900, EC 4.2.1.3). Catalysed by aconitate hydratase: acnA. Alternatively: Citrate <=> Isocitrate (R01324, EC 4.2.1.3). Catalysed by aconitate hydratase: acnA.
3) Isocitrate => 2-Oxoglutarate. Isocitrate + NADP+ <=> Oxalosuccinate + NADPH + H+ (R01899, EC 1.1.1.42). Catalysed by isocitrate dehydrogenase: Q0Z83_080740. Then: Oxalosuccinate <=> 2-Oxoglutarate + CO2 (R00268, EC 1.1.1.42). Catalysed by isocitrate dehydrogenase: Q0Z83_080740. Alternatively: Isocitrate + NADP+ <=> 2-Oxoglutarate + CO2 + NADPH + H+ (R00267, EC 1.1.1.42). Catalysed by isocitrate dehydrogenase: Q0Z83_080740.

[Proline biosynthesis, glutamate => proline (module M00015, complete in this genome)]
1) L-Glutamate => L-Glutamyl 5-phosphate. ATP + L-Glutamate <=> ADP + L-Glutamyl 5-phosphate (R00239, EC 2.7.2.11). Catalysed by glutamate 5-kinase: proB (Q0Z83_082750).
2) L-Glutamyl 5-phosphate => L-Glutamate 5-semialdehyde. L-Glutamate 5-semialdehyde + Orthophosphate + NADP+ <=> L-Glutamyl 5-phosphate + NADPH + H+ (R03313, EC 1.2.1.41). Catalysed by glutamate-5-semialdehyde dehydrogenase: Q0Z83_082760.
3) L-Glutamate 5-semialdehyde => (S)-1-Pyrroline-5-carboxylate. L-Glutamate 5-semialdehyde <=> (S)-1-Pyrroline-5-carboxylate + H2O (R03314). Non-enzymatic.
4) (S)-1-Pyrroline-5-carboxylate => L-Proline. L-Proline + NADP+ <=> (S)-1-Pyrroline-5-carboxylate + NADPH + H+ (R01251, EC 1.5.1.2). Catalysed by pyrroline-5-carboxylate reductase: proC (Q0Z83_072750).

[Arginine biosynthesis, ornithine => arginine (module M00844, complete in this genome)]
1) Carbamoyl phosphate + L-Ornithine => L-Citrulline. Carbamoyl phosphate + L-Ornithine <=> Orthophosphate + L-Citrulline (R01398, EC 2.1.3.3). Catalysed by ornithine carbamoyltransferase: argF_1 (Q0Z83_019910), argF_2 (Q0Z83_108420).
2) L-Citrulline + L-Aspartate => N-(L-Arginino)succinate. ATP + L-Citrulline + L-Aspartate <=> AMP + Diphosphate + N-(L-Arginino)succinate (R01954, EC 6.3.4.5). Catalysed by argininosuccinate synthase: argG (Q0Z83_108450).
3) N-(L-Arginino)succinate => L-Arginine + Fumarate. N-(L-Arginino)succinate <=> Fumarate + L-Arginine (R01086, EC 4.3.2.1). Catalysed by argininosuccinate lyase: argH (Q0Z83_108470).

[Cysteine biosynthesis, serine => cysteine (module M00021, complete in this genome)]
1) L-Serine => O-Acetyl-L-serine. L-Serine + Acetyl-CoA <=> O-Acetyl-L-serine + CoA (R00586, EC 2.3.1.30). Catalysed by serine O-acetyltransferase: Q0Z83_012710.
2) O-Acetyl-L-serine + Hydrogen sulfide => L-Cysteine. O-Acetyl-L-serine + Hydrogen sulfide <=> L-Cysteine + Acetate (R00897, EC 2.5.1.47). Catalysed by cysteine synthase: cysK (Q0Z83_012720), Q0Z83_085950.

[Cysteine biosynthesis, homocysteine + serine => cysteine (module M00338, complete in this genome)]
1) L-Serine + L-Homocysteine => L-Cystathionine. L-Serine + L-Homocysteine <=> L-Cystathionine + H2O (R01290, EC 4.2.1.22). Catalysed by cystathionine beta-synthase: Q0Z83_080150.
2) L-Cystathionine => L-Cysteine. L-Cystathionine + H2O <=> L-Cysteine + Ammonia + 2-Oxobutanoate (R01001, EC 4.4.1.1). Catalysed by cystathionine gamma-lyase: Q0Z83_099260.

[Shikimate pathway, phosphoenolpyruvate + erythrose-4P => chorismate (module M00022, partly present)]
1) Phosphoenolpyruvate + D-Erythrose 4-phosphate => 2-Dehydro-3-deoxy-D-arabino-heptonate 7-phosphate. Phosphoenolpyruvate + D-Erythrose 4-phosphate + H2O <=> 2-Dehydro-3-deoxy-D-arabino-heptonate 7-phosphate + Orthophosphate (R01826, EC 2.5.1.54). Catalysed by 3-deoxy-7-phosphoheptulonate synthase: Q0Z83_072640, Q0Z83_083140.
2) 2-Dehydro-3-deoxy-D-arabino-heptonate 7-phosphate => 3-Dehydroquinate. 2-Dehydro-3-deoxy-D-arabino-heptonate 7-phosphate <=> 3-Dehydroquinate + Orthophosphate (R03083, EC 4.2.3.4). Catalysed by 3-dehydroquinate synthase: aroB (Q0Z83_107700).
3) 3-Dehydroquinate => 3-Dehydroshikimate. 3-Dehydroquinate <=> 3-Dehydroshikimate + H2O (R03084, EC 4.2.1.10). Catalysed by 3-dehydroquinate dehydratase II: Q0Z83_040540, aroQ (Q0Z83_107710).
4) 3-Dehydroshikimate => Shikimate. Reaction R02413. No gene is listed for this step.
5) Shikimate => Shikimate 3-phosphate. ATP + Shikimate <=> ADP + Shikimate 3-phosphate (R02412, EC 2.7.1.71). Catalysed by shikimate kinase: Q0Z83_107670.
6) Shikimate 3-phosphate => 5-O-(1-Carboxyvinyl)-3-phosphoshikimate. Phosphoenolpyruvate + Shikimate 3-phosphate <=> Orthophosphate + 5-O-(1-Carboxyvinyl)-3-phosphoshikimate (R03460, EC 2.5.1.19). Catalysed by 3-phosphoshikimate 1-carboxyvinyltransferase: aroA_1 (Q0Z83_072200), aroA_2 (Q0Z83_096900).
7) 5-O-(1-Carboxyvinyl)-3-phosphoshikimate => Chorismate. 5-O-(1-Carboxyvinyl)-3-phosphoshikimate <=> Chorismate + Orthophosphate (R01714, EC 4.2.3.5). Catalysed by chorismate synthase: aroC (Q0Z83_107660).

[Tryptophan biosynthesis, chorismate => tryptophan (module M00023, partly present)]
1) Chorismate => Anthranilate. Chorismate + Ammonia <=> Anthranilate + Pyruvate + H2O (R00985, EC 4.1.3.27). Catalysed by anthranilate synthase component I: Q0Z83_071620. Alternatively: Chorismate + L-Glutamine <=> Anthranilate + Pyruvate + L-Glutamate (R00986, EC 4.1.3.27). Catalysed by anthranilate synthase component I: Q0Z83_071620.
2) Anthranilate => N-(5-Phospho-D-ribosyl)anthranilate. N-(5-Phospho-D-ribosyl)anthranilate + Diphosphate <=> Anthranilate + 5-Phospho-alpha-D-ribose 1-diphosphate (R01073, EC 2.4.2.18). Catalysed by anthranilate phosphoribosyltransferase: trpD (Q0Z83_073180).
3) N-(5-Phospho-D-ribosyl)anthranilate <=> 1-(2-Carboxyphenylamino)-1-deoxy-D-ribulose 5-phosphate (R03509, EC 5.3.1.24). Catalysed by phosphoribosyl isomerase A: priA.
4) 1-(2-Carboxyphenylamino)-1-deoxy-D-ribulose 5-phosphate => Indoleglycerol phosphate. 1-(2-Carboxyphenylamino)-1-deoxy-D-ribulose 5-phosphate <=> Indoleglycerol phosphate + CO2 + H2O (R03508, EC 4.1.1.48). Catalysed by indole-3-glycerol phosphate synthase: trpC (Q0Z83_071590).
5) Indoleglycerol phosphate => L-Tryptophan. L-Serine + Indoleglycerol phosphate <=> L-Tryptophan + D-Glyceraldehyde 3-phosphate + H2O (R02722, EC 4.2.1.20). Catalysed by tryptophan synthase alpha chain: trpA_1 (Q0Z83_071570), trpA_2 (Q0Z83_084560); tryptophan synthase beta chain: trpB_1 (Q0Z83_071580), trpB_2 (Q0Z83_084570).

[Isoleucine biosynthesis, pyruvate => 2-oxobutanoate (module M00535, partly present)]
1) Pyruvate => (R)-2-Methylmalate. Reaction R07399. No gene is listed for this step.
2) (R)-2-Methylmalate => 2-Methylmaleate. (R)-2-Methylmalate <=> 2-Methylmaleate + H2O (R03896, EC 4.2.1.35). Catalysed by 3-isopropylmalate/(R)-2-methylmalate dehydratase large subunit: leuC (Q0Z83_099160); 3-isopropylmalate/(R)-2-methylmalate dehydratase small subunit: leuD (Q0Z83_099170).
3) 2-Methylmaleate => D-erythro-3-Methylmalate. 2-Methylmaleate + H2O <=> D-erythro-3-Methylmalate (R03898, EC 4.2.1.35). Catalysed by 3-isopropylmalate/(R)-2-methylmalate dehydratase large subunit: leuC; 3-isopropylmalate/(R)-2-methylmalate dehydratase small subunit: leuD.
4) D-erythro-3-Methylmalate => 2-Oxobutanoate. 2-Oxobutanoate + CO2 + NADH + H+ <=> D-erythro-3-Methylmalate + NAD+ (R00994, EC 1.1.1.85). Catalysed by 3-isopropylmalate dehydrogenase: Q0Z83_098920.

[Serine biosynthesis, glycerate-3P => serine (module M00020, partly present)]
1) 3-Phospho-D-glycerate <=> 3-Phosphonooxypyruvate. 3-Phospho-D-glycerate + NAD+ <=> 3-Phosphonooxypyruvate + NADH + H+ (R01513, EC 1.1.1.95). Catalysed by D-3-phosphoglycerate dehydrogenase / 2-oxoglutarate reductase: serA_1 (Q0Z83_077280), serA_2 (Q0Z83_098790).
2) 3-Phosphonooxypyruvate <=> O-Phospho-L-serine. O-Phospho-L-serine + 2-Oxoglutarate <=> 3-Phosphonooxypyruvate + L-Glutamate (R04173, EC 2.6.1.52). Catalysed by phosphoserine aminotransferase: serC (Q0Z83_084280).
3) O-Phospho-L-serine => L-Serine. Reaction R00582. No gene is listed for this step.

[Formaldehyde assimilation, ribulose monophosphate pathway (module M00345, partly present)]
1) D-Ribulose 5-phosphate + Formaldehyde <=> D-arabino-Hex-3-ulose 6-phosphate. Reaction R05338. No gene is listed for this step.
2) D-arabino-Hex-3-ulose 6-phosphate <=> D-Fructose 6-phosphate. Reaction R05339. No gene is listed for this step.
3) D-Fructose 6-phosphate <=> D-Fructose 1,6-bisphosphate. ATP + D-Fructose 6-phosphate <=> ADP + D-Fructose 1,6-bisphosphate (R00756, EC 2.7.1.11). Catalysed by ATP-dependent phosphofructokinase / diphosphate-dependent phosphofructokinase: Q0Z83_072760.
4) D-Fructose 1,6-bisphosphate <=> D-Glyceraldehyde 3-phosphate. D-Fructose 1,6-bisphosphate <=> Glycerone phosphate + D-Glyceraldehyde 3-phosphate (R01068, EC 4.1.2.13). Catalysed by fructose-bisphosphate aldolase, class II: fbaA (Q0Z83_087040).

[Further reactions]
* N-Acetyl-L-citrulline => L-Citrulline. N-Acetyl-L-citrulline + H2O <=> Acetate + L-Citrulline (R09107, EC 3.5.1.16). Catalysed by acetylornithine deacetylase: Q0Z83_036540.
* L-Threonine => 2-Oxobutanoate. L-Threonine <=> 2-Oxobutanoate + Ammonia (R00996, EC 4.3.1.19). Catalysed by threonine dehydratase: Q0Z83_074290, ilvA (Q0Z83_080010), Q0Z83_101010.
* L-Methionine => S-Adenosyl-L-methionine. Orthophosphate + Diphosphate + S-Adenosyl-L-methionine <=> ATP + L-Methionine + H2O (R00177, EC 2.5.1.6). Catalysed by S-adenosylmethionine synthetase: metK (Q0Z83_107890).
* O-Phospho-L-homoserine => L-Threonine. O-Phospho-L-homoserine + H2O <=> L-Threonine + Orthophosphate (R01466, EC 4.2.3.1). Catalysed by threonine synthase: thrC_1 (Q0Z83_092570), thrC_2 (Q0Z83_097690).
* Prephenate => L-Arogenate. Oxaloacetate + L-Arogenate <=> L-Aspartate + Prephenate (R01731, EC 2.6.1.57). Catalysed by aromatic-amino-acid transaminase: tatA.
* L-Arogenate => L-Phenylalanine. L-Arogenate <=> L-Phenylalanine + H2O + CO2 (R00691, EC 4.2.1.51). Catalysed by prephenate dehydratase: pheA.
* D-Ribose 5-phosphate => 5-Phospho-alpha-D-ribose 1-diphosphate. ATP + D-Ribose 5-phosphate <=> AMP + 5-Phospho-alpha-D-ribose 1-diphosphate (R01049, EC 2.7.6.1). Catalysed by ribose-phosphate pyrophosphokinase: Q0Z83_094860, Q0Z83_104950.
* 3-Methyl-2-oxobutanoic acid => alpha-Isopropylmalate. alpha-Isopropylmalate + CoA <=> Acetyl-CoA + 3-Methyl-2-oxobutanoic acid + H2O (R01213, EC 2.3.3.13). Catalysed by 2-isopropylmalate synthase: leuA (Q0Z83_091230), cimA (Q0Z83_098960).
* alpha-Isopropylmalate => (2R,3S)-3-Isopropylmalate. (2R,3S)-3-Isopropylmalate <=> alpha-Isopropylmalate (R10170, EC 4.2.1.33). Catalysed by 3-isopropylmalate/(R)-2-methylmalate dehydratase large subunit: leuC; 3-isopropylmalate/(R)-2-methylmalate dehydratase small subunit: leuD.
* (2R,3S)-3-Isopropylmalate => 4-Methyl-2-oxopentanoate. (2R,3S)-3-Isopropylmalate + NAD+ <=> 4-Methyl-2-oxopentanoate + CO2 + NADH + H+ (R10052, EC 1.1.1.85). Catalysed by 3-isopropylmalate dehydrogenase: Q0Z83_098920.
* L-Aspartate => L-Asparagine. ATP + L-Aspartate + L-Glutamine + H2O <=> AMP + Diphosphate + L-Asparagine + L-Glutamate (R00578, EC 6.3.5.4). Catalysed by asparagine synthase (glutamine-hydrolysing): asnB_1 (Q0Z83_007610), Q0Z83_064730, Q0Z83_103900, asnB_2 (Q0Z83_110160).
* L-Glutamate => L-Glutamine. ATP + L-Glutamate + Ammonia <=> ADP + Orthophosphate + L-Glutamine (R00253, EC 6.3.1.2). Catalysed by glutamine synthetase: Q0Z83_059230, Q0Z83_068080, glnA_1 (Q0Z83_073780), glnA_2 (Q0Z83_074180), Q0Z83_100270.
* L-Glutamine => L-Glutamate. 2 L-Glutamate + NADP+ <=> L-Glutamine + 2-Oxoglutarate + NADPH + H+ (R00114, EC 1.4.1.13). Catalysed by glutamate synthase (NADPH) large chain: gltB_1 (Q0Z83_025430), gltB_2 (Q0Z83_071530); glutamate synthase (NADPH) small chain: Q0Z83_071520.
* L-Threonine <=> Glycine. L-Threonine <=> Glycine + Acetaldehyde (R00751, EC 4.1.2.48). Catalysed by threonine aldolase: Q0Z83_030710, ltaE (Q0Z83_072630).
* Glycine <=> L-Serine. 5,10-Methylenetetrahydrofolate + Glycine + H2O <=> Tetrahydrofolate + L-Serine (R00945, EC 2.1.2.1). Catalysed by glycine hydroxymethyltransferase: Q0Z83_083580, Q0Z83_097890.
* L-Serine => Pyruvate. L-Serine <=> Pyruvate + Ammonia (R00220, EC 4.3.1.17, 4.3.1.19). Catalysed by L-serine dehydratase: Q0Z83_011850, Q0Z83_068300; threonine dehydratase: Q0Z83_074290, ilvA, Q0Z83_101010.
* 2-Oxoglutarate <=> L-Glutamate. L-Alanine + 2-Oxoglutarate <=> Pyruvate + L-Glutamate (R00258, EC 2.6.1.2). Catalysed by alanine-synthesizing transaminase: Q0Z83_010120.
* (S)-1-Pyrroline-5-carboxylate => L-Proline. L-Proline + NAD+ <=> (S)-1-Pyrroline-5-carboxylate + NADH + H+ (R01248, EC 1.5.1.2). Catalysed by pyrroline-5-carboxylate reductase: proC.
* O-Phospho-L-serine => L-Cysteine. O-Phospho-L-serine + Hydrogen sulfide <=> L-Cysteine + Orthophosphate (R07274, EC 2.5.1.47). Catalysed by cysteine synthase: cysK, Q0Z83_085950.
* O-Acetyl-L-serine => S-Sulfo-L-cysteine. O-Acetyl-L-serine + Thiosulfate <=> S-Sulfo-L-cysteine + Acetate (R03132, EC 2.5.1.144). Catalysed by S-sulfo-L-cysteine synthase (O-acetyl-L-serine-dependent): Q0Z83_048280.
* L-Histidinol => L-Histidine. L-Histidinol + 2 NAD+ + H2O <=> L-Histidine + 2 NADH + 2 H+ (R01158, EC 1.1.1.23). Catalysed by histidinol dehydrogenase: hisD.
* L-Leucine <=> 4-Methyl-2-oxopentanoate. L-Leucine + 2-Oxoglutarate <=> 4-Methyl-2-oxopentanoate + L-Glutamate (R01090, EC 2.6.1.42). Catalysed by branched-chain amino acid aminotransferase: Q0Z83_067140, Q0Z83_098930.

[Modules complete in this genome]
* Valine/isoleucine biosynthesis, pyruvate => valine / 2-oxobutanoate => isoleucine (M00019)
* Cysteine biosynthesis, serine => cysteine (M00021)
* Phenylalanine biosynthesis, chorismate => phenylpyruvate => phenylalanine (M00024)
* Tyrosine biosynthesis, chorismate => HPP => tyrosine (M00025)
* Histidine biosynthesis, PRPP => histidine (M00026)
* Ornithine biosynthesis, glutamate => ornithine (M00028)
* Cysteine biosynthesis, homocysteine + serine => cysteine (M00338)
* Citrate cycle, first carbon oxidation, oxaloacetate => 2-oxoglutarate (M00010)
* Glycolysis, core module involving three-carbon compounds (M00002)
* PRPP biosynthesis, ribose-5P => PRPP (M00005)
* Pentose phosphate pathway, non-oxidative phase, fructose-6P => ribose-5P (M00007)
* Proline biosynthesis, glutamate => proline (M00015)
* Lysine biosynthesis, succinyl-DAP pathway, aspartate => lysine (M00016)
* Methionine biosynthesis, aspartate => homoserine => methionine (M00017)
* Threonine biosynthesis, aspartate => homoserine => threonine (M00018)
* Isoleucine biosynthesis, threonine => 2-oxobutanoate => isoleucine (M00570)
* Leucine biosynthesis, 2-oxoisovalerate => 2-oxoisocaproate (M00432)
* Arginine biosynthesis, ornithine => arginine (M00844)
